Nucleotide Metabolism in Enhydrobacter aerosaccus ATCC 27094
Subsystem of EMBL GEMs Enhydrobacter aerosaccus ATCC 27094, a genome-scale metabolic model of Enhydrobacter aerosaccus ATCC 27094. It holds 3 reactions and 3 genes.
The model file names no subsystems; reactions are grouped by the subsystem or pathway that their identifiers have in BiGG, VMH, KEGG or MetaCyc, so a group may be only a fragment of its pathway.

reaction | equation | compartment | EC | gene rule | PMID
Adenylate kinase (Inorganic triphosphate) | AMP + Inorganic triphosphate <=> ADP + Diphosphate | cytosol | 2.7.4.3 | WP_085935767.1 | -
CTP synthase  NH3 | ATP + Ammonium + UTP => ADP + CTP + 2 H+ + Phosphate | cytosol | 6.3.4.2 | WP_085932922.1 | -
5-Methylcytosine aminohydrolase | H+ + H2O + 5-Methylcytosine <=> Ammonium + Thymine | cytosol | 3.5.4.1 | WP_085936859.1 | -

Genes: WP_085935767.1, WP_085932922.1, WP_085936859.1